AGORA2 Acinetobacter baumannii 53264: Biotin metabolism
Organism: Acinetobacter baumannii 53264
15 reactions and 7 genes.

reaction | equation | compartment | EC | gene rule | PMID
8-amino-7-oxononanoate synthase | L-alanine + H+ + Pimeloyl-CoA <-> 8-Amino-7-oxononanoate + CO2 + CoA | cytosol | 2.3.1.47 | - | -
adenosylmethionine-8-amino-7-oxononanoate transaminase | 8-Amino-7-oxononanoate + S-Adenosyl-L-methionine <-> S-Adenosyl-4-methylthio-2-oxobutanoate + 7,8-Diaminononanoate | cytosol | 2.6.1.62 | 1216295.3.789.peg | -
dethiobiotin synthase | ATP + CO2 + 7,8-Diaminononanoate -> ADP + Dethiobiotin + 3 H+ + phosphate | cytosol | 6.3.3.3 | 1216295.3.792.peg | -
Biotin synthase | S-Adenosyl-L-methionine + Dethiobiotin + Sulfur -> Biotin + 5-Deoxyadenosine + H+ + L-methionine | cytosol | 2.8.1.6 | 1216295.3.1533.peg | -
biotin-carboxyl-carrier-protein:carbon-dioxide ligase (ADP-forming) | Holocarboxylase (biotin covalent bound to Lys residue of apoC) + ATP + Bicarbonate -> ADP + Carboxybiotin-carboxyl-carrier protein + H+ + phosphate | cytosol | - | (B495_RS0110895 or B495_RS0106555) and unknown gene and (B495_RS0106555 or B495_RS0110890) and unknown gene | -
Malonyl-CoA methyltransferase BioC | S-Adenosyl-L-methionine + Malonyl-CoA -> S-Adenosyl-L-homocysteine + Malonyl-CoA methyl ester | cytosol | 2.1.1.197 | - | -
Malonyl-CoA condensation catalyzed by FabH | H+ + Malonyl-[acyl-carrier protein] + Malonyl-CoA methyl ester -> 3-ketoglutaryl-ACP methyl ester + CO2 + CoA | cytosol | - | - | -
3-ketoacyl-ACP-reductase (FabG) | 3-ketoglutaryl-ACP methyl ester + H+ + NADPH -> 3-hydroxyglutaryl-ACP methyl ester + NADP+ | cytosol | - | - | -
3-hydroxyacyl-ACP-dehydratase (FabZ) | 3-hydroxyglutaryl-ACP methyl ester -> Enoylglutaryl-ACP methyl ester + H2O | cytosol | - | - | -
Enoyl-ACP-reductase (FabI) | Enoylglutaryl-ACP methyl ester + H+ + NADPH -> Glutaryl-ACP methyl ester + NADP+ | cytosol | - | - | -
Glutaryl-ACP condensation catalyzed by FabB or FabF | Glutaryl-ACP methyl ester + H+ + Malonyl-[acyl-carrier protein] -> 3-ketopimeloyl-ACP methyl ester + acyl carrier protein + CO2 | cytosol | - | - | -
3-ketoacyl-ACP-reductase (FabG) | 3-ketopimeloyl-ACP methyl ester + H+ + NADPH -> 3-hydroxypimeloyl-ACP methyl ester + NADP+ | cytosol | - | - | -
3-hydroxyacyl-ACP-dehydratase (FabZ) | 3-hydroxypimeloyl-ACP methyl ester -> Enoylpimeloyl-ACP methyl ester + H2O | cytosol | - | - | -
Enoyl-ACP-reductase (FabI) | Enoylpimeloyl-ACP methyl ester + H+ + NADPH -> NADP+ + Pimeloyl-ACP methyl ester | cytosol | - | - | -
Cleavage of ester from pimeloyl-ACP methyl ester (BioH) | H2O + Pimeloyl-ACP methyl ester -> H+ + methanol + Pimeloyl-ACP | cytosol | 3.1.1.85 | 1216295.3.788_6.peg | -